Glycine and Serine Metabolism in Saccharomyces cerevisiae S288C
Subsystem of imm904_new (hongzhonglu/Unified_Yeast_GEMs_Database), a genome-scale metabolic model of Saccharomyces cerevisiae S288C. It holds 9 reactions and 14 genes.
The model file names no subsystems; reactions are grouped by the subsystem or pathway that their identifiers have in BiGG, VMH, KEGG or MetaCyc, so a group may be only a fragment of its pathway.

- L Alanine + Glyoxylate -> Glycine + Pyruvate in the cytosol. Alanine glyoxylate aminotransferase irreversible (EC 2.6.1.44), encoded by AGX1.
- L Serine + 5 6 7 8 Tetrahydrofolate <-> Glycine + H2O + 5 10 Methylenetetrahydrofolate in the cytosol. glycine hydroxymethyltransferase reversible (EC 2.1.2.1), encoded by SHM2.
- Glycine + Nicotinamide adenine dinucleotide + 5 6 7 8 Tetrahydrofolate -> CO2 + 5 10 Methylenetetrahydrofolate + Nicotinamide adenine dinucleotide reduced + Ammonium in the mitochondria. glycine cleavage system mitochondrial (EC 1.4.4.2, 1.8.1.4, 2.1.2.10), encoded by GCV1 and GCV2 and GCV3 and LPD1.
- L Aspartate 4 semialdehyde + H + Nicotinamide adenine dinucleotide reduced -> L Homoserine + Nicotinamide adenine dinucleotide in the cytosol. homoserine dehydrogenase NADH irreversible (EC 1.1.1.3), encoded by HOM6.
- 3 Phospho D glycerate + Nicotinamide adenine dinucleotide -> 3 Phosphohydroxypyruvate + H + Nicotinamide adenine dinucleotide reduced in the cytosol. phosphoglycerate dehydrogenase (EC 1.1.1.95), encoded by SER3 or SER33.
- 3 Phosphohydroxypyruvate + L Glutamate -> 2 Oxoglutarate + O Phospho L serine in the cytosol. phosphoserine transaminase (EC 2.6.1.52), encoded by SER1.
- H2O + O Phospho L serine -> Phosphate + L Serine in the cytosol. phosphoserine phosphatase L serine (EC 3.1.3.3), encoded by SER2.
- Nicotinamide adenine dinucleotide phosphate + L Serine <-> 2 Aminomalonate semialdehyde + H + Nicotinamide adenine dinucleotide phosphate reduced in the cytosol. L serine dehydrogenase (EC 1.1.1.276), encoded by ORA1.
- L Serine -> Ammonium + Pyruvate in the cytosol. L serine deaminase (EC 4.3.1.15, 4.3.1.17, 4.3.1.19), encoded by CHA1 or SDL1.

Genes: AGX1, SHM2, GCV1, GCV2, GCV3, LPD1, HOM6, ORA1, SER3, SER33, SER1, SER2, CHA1, SDL1